One subsystem of S94_minglc_871_04-11-2021 (andreas-wagner-uzh/community-assembly-2022), a genome-scale metabolic model of an organism or community that the file does not name: 775 reactions (part 1 of 3).
The model file names no subsystems; reactions are grouped by the subsystem or pathway that their identifiers have in BiGG, VMH, KEGG or MetaCyc, so a group may be only a fragment of its pathway.

1. ijo1366_T_ECOLI_1392_14GLUCANtexi
   14glucan [extracellular space] => 14glucan [periplasm]

2. ijo1366_T_ECOLI_1393_14GLUCANabcpp
   14glucan [periplasm] + H2O [cytosol] + ATP [cytosol] => 1,4-alpha-D-glucan [cytosol] + ADP [cytosol] + Phosphate [cytosol] + H+ [cytosol]

3. ijo1366_T_ECOLI_2034_SULFACtex
   sulfac [extracellular space] <=> sulfac [periplasm]

4. ijo1366_T_ECOLI_1633_SULFACabcpp
   H2O [cytosol] + ATP [cytosol] + sulfac [periplasm] => ADP [cytosol] + Phosphate [cytosol] + H+ [cytosol] + Sulfoacetate [cytosol]

5. ECOLI_1464_ACOLIPAtex_nottransport
   acolipa [periplasm] => acolipa [extracellular space]

6. ijo1366_T_ECOLI_1935_MALDtex
   D-Malate [extracellular space] <=> D-Malate [periplasm]

7. ijo1366_T_ECOLI_1367_MALDt2_2pp
   2 H+ [periplasm] + D-Malate [periplasm] => 2 H+ [cytosol] + mal-D [cytosol]

8. ijo1366_T_ECOLI_1818_GLYCAtex
   Glycerate [extracellular space] <=> Glycerate [periplasm]

9. ijo1366_T_ECOLI_1819_GLYCAt2rpp
   H+ [periplasm] + Glycerate [periplasm] <=> H+ [cytosol] + glyc-R [cytosol]

10. ijo1366_T_ECOLI_1544_CTBTabcpp
   H2O [cytosol] + ATP [cytosol] + 4-(Trimethylammonio)but-2-enoate [periplasm] => ADP [cytosol] + Phosphate [cytosol] + H+ [cytosol] + 4-(Trimethylammonio)but-2-enoate [cytosol]

11. ijo1366_T_ECOLI_1677_CTBTt2rpp
   H+ [periplasm] + 4-(Trimethylammonio)but-2-enoate [periplasm] <=> H+ [cytosol] + 4-(Trimethylammonio)but-2-enoate [cytosol]

12. ijo1366_T_ECOLI_1603_PA181abcpp
   H2O [cytosol] + ATP [cytosol] + 1,2-dioctadec-11-enoyl-sn-glycerol 3-phosphate [cytosol] => ADP [cytosol] + Phosphate [cytosol] + H+ [cytosol] + pa181 [periplasm]

13. ijo1366_T_ECOLI_1693_DAMPtex
   dAMP [extracellular space] <=> dAMP [periplasm]

14. ijo1366_T_ECOLI_1997_ORNtex
   2,5-Diaminopentanoate [extracellular space] <=> 2,5-Diaminopentanoate [periplasm]

15. ijo1366_T_ECOLI_1596_ORNabcpp
   H2O [cytosol] + ATP [cytosol] + 2,5-Diaminopentanoate [periplasm] => ADP [cytosol] + Phosphate [cytosol] + H+ [cytosol] + orn [cytosol]

16. ijo1366_T_ECOLI_1996_PTRCORNt7pp
   ptrc [periplasm] + orn [cytosol] <=> Putrescine [cytosol] + 2,5-Diaminopentanoate [periplasm]

17. ijo1366_T_ECOLI_1510_ARGORNt7pp
   arg-L [periplasm] + orn [cytosol] <=> L-Arginine [cytosol] + 2,5-Diaminopentanoate [periplasm]

18. ijo1366_T_ECOLI_1507_ARGt3pp
   L-Arginine [cytosol] + H+ [periplasm] => arg-L [periplasm] + H+ [cytosol]

19. ijo1366_T_ECOLI_1508_ARGtex
   arg-L [extracellular space] <=> arg-L [periplasm]

20. ijo1366_T_ECOLI_1509_ARGabcpp
   H2O [cytosol] + ATP [cytosol] + arg-L [periplasm] => ADP [cytosol] + Phosphate [cytosol] + L-Arginine [cytosol] + H+ [cytosol]

21. ijo1366_T_ECOLI_1476_ARGAGMt7pp
   arg-L [periplasm] + agm [cytosol] <=> L-Arginine [cytosol] + agm [periplasm]

22. ijo1366_T_ECOLI_1477_AGMtex
   agm [extracellular space] <=> agm [periplasm]

23. ijo1366_T_ECOLI_1763_FUMtex
   Fumarate [extracellular space] <=> Fumarate [periplasm]

24. ijo1366_T_ECOLI_1764_FUMt2_2pp
   2 H+ [periplasm] + Fumarate [periplasm] => 2 H+ [cytosol] + fum [cytosol]

25. T_ECOLI_1766_SUCFUMtpp
   Succinate [cytosol] + Fumarate [periplasm] <=> succ [periplasm] + fum [cytosol]

26. ijo1366_T_ECOLI_2032_SUCCtex
   Succinate [extracellular space] <=> succ [periplasm]

27. ijo1366_T_ECOLI_1373_SUCCt2_2pp
   succ [periplasm] + 2 H+ [periplasm] => Succinate [cytosol] + 2 H+ [cytosol]

28. ijo1366_T_ECOLI_2031_TARTRt7pp
   Succinate [cytosol] + tartr-L [periplasm] <=> succ [periplasm] + tartr-L [cytosol]

29. ijo1366_T_ECOLI_1377_SUCCt2_3pp
   succ [periplasm] + 3 H+ [periplasm] => Succinate [cytosol] + 3 H+ [cytosol]

30. ijo1366_T_ECOLI_1879_SUCCt3pp
   Succinate [cytosol] + H+ [periplasm] => succ [periplasm] + H+ [cytosol]

31. ijo1366_T_ECOLI_1658_CITt7pp
   Succinate [cytosol] + cit [periplasm] => succ [periplasm] + Citrate [cytosol]

32. Citrate transport out via proton antiport (periplasm)
   H+ [periplasm] + Citrate [cytosol] => H+ [cytosol] + cit [periplasm]

33. ijo1366_T_ECOLI_1657_CITtex
   cit [extracellular space] <=> cit [periplasm]

34. ijo1366_T_ECOLI_1765_FUMt2_3pp
   3 H+ [periplasm] + Fumarate [periplasm] => 3 H+ [cytosol] + fum [cytosol]

35. ijo1366_T_ECOLI_1940_MALTPTtexi
   maltpt [extracellular space] => maltpt [periplasm]

36. ijo1366_T_ECOLI_1584_MALTPTabcpp
   H2O [cytosol] + ATP [cytosol] + maltpt [periplasm] => ADP [cytosol] + Phosphate [cytosol] + H+ [cytosol] + Maltopentaose [cytosol]

37. ijo1366_T_ECOLI_1410_2AGPE181tipp
   2agpe181 [periplasm] => 2-Acyl-sn-glycero-3-phosphoethanolamine (n-C18:1) [cytosol]

38. ijo1366_T_ECOLI_1426_2AGPA160tipp
   2hdecg3p [periplasm] => 2-hexadecanoyl-sn-glycerol 3-phosphate [cytosol]

39. ijo1366_T_ECOLI_2022_SBTtex
   Sorbitol [extracellular space] <=> Sorbitol [periplasm]

40. ijo1366_T_ECOLI_2001_SBTptspp
   Phosphoenolpyruvate [cytosol] + Sorbitol [periplasm] => Pyruvate [cytosol] + sbt6p [cytosol]

41. ijo1366_T_ECOLI_1874_PYRt2rpp
   pyr [periplasm] + H+ [periplasm] <=> Pyruvate [cytosol] + H+ [cytosol]

42. ijo1366_T_ECOLI_2009_PPALtpp
   Propanal [cytosol] <=> Propanal [periplasm]

43. ijo1366_T_ECOLI_2010_PPALtex
   ppal [extracellular space] <=> Propanal [periplasm]

44. ijo1366_T_ECOLI_2014_PROGLYtex
   progly [extracellular space] <=> progly [periplasm]

45. ijo1366_T_ECOLI_1628_PROGLYabcpp
   H2O [cytosol] + ATP [cytosol] + progly [periplasm] => ADP [cytosol] + Phosphate [cytosol] + H+ [cytosol] + L-Prolinylglycine [cytosol]

46. ijo1366_T_ECOLI_1737_FE3DCITtonex
   H+ [periplasm] + fe3dcit [extracellular space] => H+ [cytosol] + fe3dcit [periplasm]

47. ijo1366_T_ECOLI_1553_FE3DCITabcpp
   H2O [cytosol] + ATP [cytosol] + fe3dcit [periplasm] => ADP [cytosol] + Phosphate [cytosol] + H+ [cytosol] + 2 Citrate [cytosol] + fe3 [cytosol]

48. ijo1366_T_ECOLI_2064_UREAtex
   urea [extracellular space] <=> urea [periplasm]

49. ijo1366_T_ECOLI_2065_UREAtpp
   urea [periplasm] <=> urea [cytosol]

50. ijo1366_T_ECOLI_1998_OROTtex
   orot [extracellular space] <=> orot [periplasm]

51. ijo1366_T_ECOLI_1372_OROTt2_2pp
   2 H+ [periplasm] + orot [periplasm] => 2 H+ [cytosol] + orot [cytosol]

52. ijo1366_T_ECOLI_1460_ACMUMtex
   acmum [extracellular space] => acmum [periplasm]

53. ijo1366_T_ECOLI_1461_ACMUMptspp
   Phosphoenolpyruvate [cytosol] + acmum [periplasm] => Pyruvate [cytosol] + N-acetylmuramate 6-phosphate [cytosol]

54. ijo1366_T_ECOLI_1929_LCTStex
   lcts [extracellular space] <=> LACT [periplasm]

55. ijo1366_T_ECOLI_1853_LCTStpp
   H+ [periplasm] + LACT [periplasm] <=> H+ [cytosol] + LACT [cytosol]

56. ijo1366_T_ECOLI_1852_LCTSt3ipp
   H+ [periplasm] + LACT [cytosol] => H+ [cytosol] + LACT [periplasm]

57. ijo1366_T_ECOLI_1903_H2St1pp
   H2S [cytosol] => h2s [periplasm]

58. ijo1366_T_ECOLI_1904_H2Stex
   h2s [extracellular space] <=> h2s [periplasm]

59. ijo1366_T_ECOLI_1957_MMETtex
   mmet [extracellular space] <=> mmet [periplasm]

60. ijo1366_T_ECOLI_1860_MMETt2pp
   H+ [periplasm] + mmet [periplasm] => H+ [cytosol] + mmet [cytosol]

61. ijo1366_T_ECOLI_1947_MANGLYCtex
   manglyc [extracellular space] <=> manglyc [periplasm]

62. ijo1366_T_ECOLI_1948_MANGLYCptspp
   Phosphoenolpyruvate [cytosol] + manglyc [periplasm] => Pyruvate [cytosol] + 2(alpha-D-Mannosyl-6-phosphate)-D-glycerate [cytosol]

63. ijo1366_T_ECOLI_1761_FUCtex
   fuc-L [extracellular space] <=> fuc-L [periplasm]

64. ijo1366_T_ECOLI_1762_FUCtpp
   H+ [periplasm] + fuc-L [periplasm] <=> H+ [cytosol] + fuc-L [cytosol]

65. ijo1366_T_ECOLI_1800_GLCNtex
   glcn [extracellular space] <=> glcn [periplasm]

66. ijo1366_T_ECOLI_1801_GLCNt2rpp
   H+ [periplasm] + glcn [periplasm] <=> H+ [cytosol] + glcn [cytosol]

67. ijo1366_T_ECOLI_2033_SUCRtex
   sucr [extracellular space] <=> sucr [periplasm]

68. ijo1366_T_ECOLI_2002_SUCptspp
   Phosphoenolpyruvate [cytosol] + sucr [periplasm] => Pyruvate [cytosol] + suc6p [cytosol]

69. ijo1366_T_ECOLI_1543_CRNabcpp
   H2O [cytosol] + ATP [cytosol] + crn [periplasm] => ADP [cytosol] + Phosphate [cytosol] + H+ [cytosol] + crn [cytosol]

70. ijo1366_T_ECOLI_1674_CRNt2rpp
   H+ [periplasm] + crn [periplasm] <=> H+ [cytosol] + crn [cytosol]

71. ijo1366_T_ECOLI_2007_PNTOtex
   pnto-R [extracellular space] <=> pnto-R [periplasm]

72. ijo1366_T_ECOLI_1969_PNTOt4pp
   pnto-R [periplasm] + na1 [periplasm] => pnto-R [cytosol] + na1 [cytosol]

73. ijo1366_T_ECOLI_1864_NAt3pp
   H+ [periplasm] + na1 [cytosol] => H+ [cytosol] + na1 [periplasm]

74. ijo1366_T_ECOLI_1813_GLYt4pp
   gly [periplasm] + na1 [periplasm] => Glycine [cytosol] + na1 [cytosol]

75. ijo1366_GLYt2pp_copy2
   gly [periplasm] + H+ [periplasm] <=> Glycine [cytosol] + H+ [cytosol]

76. ijo1366_T_ECOLI_1369_NAt3_2pp
   2 H+ [periplasm] + na1 [cytosol] => 2 H+ [cytosol] + na1 [periplasm]

77. ijo1366_T_ECOLI_1810_GLUt4pp
   glu-L [periplasm] + na1 [periplasm] => L-Glutamate [cytosol] + na1 [cytosol]

78. ijo1366_T_ECOLI_1809_GLUt2rpp
   glu-L [periplasm] + H+ [periplasm] <=> L-Glutamate [cytosol] + H+ [cytosol]

79. ijo1366_T_ECOLI_1440_GLUABUTt7pp
   glu-L [periplasm] + 4abut [cytosol] <=> L-Glutamate [cytosol] + 4abut [periplasm]

80. ijo1366_T_ECOLI_1442_ABUTt2pp
   H+ [periplasm] + 4abut [periplasm] => H+ [cytosol] + 4abut [cytosol]

81. ijo1366_T_ECOLI_1441_ABUTtex
   4abut [extracellular space] <=> 4abut [periplasm]

82. ijo1366_T_ECOLI_1375_NAt3_1p5pp
   3 H+ [periplasm] + 2 na1 [cytosol] => 3 H+ [cytosol] + 2 na1 [periplasm]

83. ijo1366_T_ECOLI_1972_SERt4pp
   ser-L [periplasm] + na1 [periplasm] => L-Serine [cytosol] + na1 [cytosol]

84. ijo1366_T_ECOLI_1877_SERt2rpp
   ser-L [periplasm] + H+ [periplasm] <=> L-Serine [cytosol] + H+ [cytosol]

85. ijo1366_T_ECOLI_1647_CAt6pp
   Ca2+ [cytosol] + na1 [periplasm] <=> ca2 [periplasm] + na1 [cytosol]

86. ijo1366_T_ECOLI_1648_CA2tex
   ca2 [extracellular space] <=> ca2 [periplasm]

87. ijo1366_T_ECOLI_1448_ACt4pp
   ac [periplasm] + na1 [periplasm] => Acetate [cytosol] + na1 [cytosol]

88. ijo1366_T_ECOLI_1447_ACt2rpp
   ac [periplasm] + H+ [periplasm] <=> Acetate [cytosol] + H+ [cytosol]

89. ijo1366_T_ECOLI_1827_GLYCLTt4pp
   glyclt [periplasm] + na1 [periplasm] => glyclt [cytosol] + na1 [cytosol]

90. ijo1366_T_ECOLI_1826_GLYCLTt2rpp
   H+ [periplasm] + glyclt [periplasm] <=> H+ [cytosol] + glyclt [cytosol]

91. ijo1366_T_ECOLI_1971_PROt4pp
   pro-L [periplasm] + na1 [periplasm] => L-Proline [cytosol] + na1 [cytosol]

92. ijo1366_T_ECOLI_1871_PROt2rpp
   H+ [periplasm] + pro-L [periplasm] <=> H+ [cytosol] + L-Proline [cytosol]

93. ijo1366_T_ECOLI_1970_PPAt4pp
   ppa [periplasm] + na1 [periplasm] => ppa [cytosol] + na1 [cytosol]

94. ijo1366_T_ECOLI_1973_THRt4pp
   thr-L [periplasm] + na1 [periplasm] => L-Threonine [cytosol] + na1 [cytosol]

95. ijo1366_T_ECOLI_1880_THRt2pp
   H+ [periplasm] + L-Threonine [cytosol] => H+ [cytosol] + thr-L [periplasm]

96. ijo1366_T_ECOLI_1636_THRabcpp
   H2O [cytosol] + ATP [cytosol] + thr-L [periplasm] => ADP [cytosol] + Phosphate [cytosol] + H+ [cytosol] + L-Threonine [cytosol]

97. ijo1366_T_ECOLI_1881_THRt2rpp
   H+ [periplasm] + thr-L [periplasm] <=> H+ [cytosol] + L-Threonine [cytosol]

98. ijo1366_T_ECOLI_2039_THRtex
   thr-L [extracellular space] <=> thr-L [periplasm]

99. ijo1366_T_ECOLI_1918_INOSTt4pp
   inost [periplasm] + na1 [periplasm] => inost [cytosol] + na1 [cytosol]

100. ijo1366_T_ECOLI_1487_ALAt4pp
   L-Alanine [periplasm] + na1 [periplasm] => L-Alanine [cytosol] + na1 [cytosol]

101. ijo1366_ALAt2pp_copy2
   L-Alanine [periplasm] + H+ [periplasm] <=> L-Alanine [cytosol] + H+ [cytosol]

102. ijo1366_T_ECOLI_1806_GLCUR1Ptex
   glcur1p [extracellular space] <=> glcur1p [periplasm]

103. ijo1366_T_ECOLI_1785_GALTtex
   galt [extracellular space] <=> galt [periplasm]

104. ijo1366_T_ECOLI_1786_GALTptspp
   Phosphoenolpyruvate [cytosol] + galt [periplasm] => Pyruvate [cytosol] + galt1p [cytosol]

105. ijo1366_T_ECOLI_1772_G3PStex
   g3ps [extracellular space] <=> g3ps [periplasm]

106. ijo1366_T_ECOLI_1563_G3PSabcpp
   H2O [cytosol] + ATP [cytosol] + g3ps [periplasm] => ADP [cytosol] + Phosphate [cytosol] + H+ [cytosol] + g3ps [cytosol]

107. T_ECOLI_254_DM_4HBA
   4hba [cytosol] => 4hba [extracellular space]

108. ijo1366_T_ECOLI_1615_PG161abcpp
   H2O [cytosol] + ATP [cytosol] + Phosphatidylglycerol (dihexadec-9-enoyl, n-C16:1) [cytosol] => ADP [cytosol] + Phosphate [cytosol] + H+ [cytosol] + pg161 [periplasm]

109. ijo1366_T_ECOLI_1457_ACGAM1Ptex
   acgam1p [extracellular space] <=> acgam1p [periplasm]

110. ijo1366_T_ECOLI_2074_Zn2tex
   zn2 [extracellular space] <=> Zn2+ [periplasm]

111. ijo1366_T_ECOLI_1642_ZNabcpp
   H2O [cytosol] + ATP [cytosol] + Zn2+ [periplasm] => ADP [cytosol] + Phosphate [cytosol] + Zn2+ [cytosol] + H+ [cytosol]

112. ijo1366_T_ECOLI_1896_ZN2t3pp
   Zn2+ [cytosol] + H+ [periplasm] => Zn2+ [periplasm] + H+ [cytosol]

113. ijo1366_T_ECOLI_2075_ZN2tpp
   Zn2+ [periplasm] => Zn2+ [cytosol]

114. ijo1366_T_ECOLI_1641_ZN2abcpp
   H2O [cytosol] + ATP [cytosol] + Zn2+ [cytosol] => ADP [cytosol] + Phosphate [cytosol] + Zn2+ [periplasm] + H+ [cytosol]

115. ijo1366_T_ECOLI_1723_ETHAtex
   etha [extracellular space] <=> etha [periplasm]

116. ijo1366_T_ECOLI_1724_ETHAt2pp
   H+ [periplasm] + etha [periplasm] => H+ [cytosol] + etha [cytosol]

117. ijo1366_T_ECOLI_1598_PA140abcpp
   H2O [cytosol] + ATP [cytosol] + 1,2-ditetradecanoyl-sn-glycerol 3-phosphate [cytosol] => ADP [cytosol] + Phosphate [cytosol] + H+ [cytosol] + pa140 [periplasm]

118. ijo1366_T_ECOLI_1414_2AGPG160tipp
   2agpg160 [periplasm] => 2-Acyl-sn-glycero-3-phosphoglycerol (n-C16:0) [cytosol]

119. ijo1366_T_ECOLI_1455_ACGAtex
   acgam [extracellular space] <=> acgam [periplasm]

120. ijo1366_T_ECOLI_1456_ACGAptspp
   Phosphoenolpyruvate [cytosol] + acgam [periplasm] => Pyruvate [cytosol] + acgam6p [cytosol]

121. ijo1366_T_ECOLI_1725_ETHSO3tex
   ethso3 [extracellular space] <=> ethso3 [periplasm]

122. ijo1366_T_ECOLI_1550_ETHSO3abcpp
   H2O [cytosol] + ATP [cytosol] + ethso3 [periplasm] => ADP [cytosol] + Phosphate [cytosol] + H+ [cytosol] + Ethanesulfonate [cytosol]

123. ijo1366_T_ECOLI_1750_FORtex
   for [extracellular space] <=> for [periplasm]

124. ECOLI_1752_FDH4pp_nottransport
   for [periplasm] + 2 H+ [cytosol] + Q [cytosol] => CO2 [cytosol] + H+ [periplasm] + QH2 [cytosol]

125. ijo1366_ECOLI_1987_NO3R1bpp_nottransport
   Nitrate [periplasm] + QH2 [cytosol] => H2O [periplasm] + Nitrite [periplasm] + Q [cytosol]

126. ijo1366_T_ECOLI_1366_NTRIR4pp
   2 H+ [periplasm] + Nitrite [periplasm] + 3 Menaquinol [cytosol] => 2 H2O [periplasm] + 3 mql7 [cytosol] + nh4 [periplasm]

127. ijo1366_T_ECOLI_1360_HYD2pp
   2 H+ [cytosol] + H2 [cytosol] + mql7 [cytosol] => 2 H+ [periplasm] + Menaquinol [cytosol]

128. ijo1366_ECOLI_1709_DMSOR1pp_nottransport
   Menaquinol [cytosol] + DMSO [periplasm] => H2O [periplasm] + Methyl sulfide [periplasm] + mql7 [cytosol]

129. ijo1366_T_ECOLI_1707_DMStex
   dms [extracellular space] <=> Methyl sulfide [periplasm]

130. ijo1366_T_ECOLI_1379_NADH17pp
   NADH [cytosol] + 4 H+ [cytosol] + mql7 [cytosol] => NAD [cytosol] + 3 H+ [periplasm] + Menaquinol [cytosol]

131. ijo1366_ECOLI_1963_NO3R2bpp_nottransport
   Nitrate [periplasm] + Menaquinol [cytosol] => H2O [periplasm] + Nitrite [periplasm] + mql7 [cytosol]

132. ijo1366_T_ECOLI_1866_NO2t2rpp
   H+ [periplasm] + Nitrite [periplasm] <=> H+ [cytosol] + no2 [cytosol]

133. ijo1366_T_ECOLI_1984_NO3t7pp
   no2 [cytosol] + Nitrate [periplasm] => Nitrite [periplasm] + no3 [cytosol]

134. ijo1366_T_ECOLI_1371_NTRIR3pp
   2 H+ [periplasm] + Nitrite [periplasm] + 3 QH2 [cytosol] => 2 H2O [periplasm] + 3 Q [cytosol] + nh4 [periplasm]

135. ijo1366_ECOLI_1798_GLCDpp_nottransport
   H2O [periplasm] + glc-D [periplasm] + Q [cytosol] => H+ [periplasm] + glcn [periplasm] + QH2 [cytosol]

136. ijo1366_T_ECOLI_1378_CYTBO3_4pp
   0.5 O2 [cytosol] + 4 H+ [cytosol] + QH2 [cytosol] => H2O [cytosol] + 4 H+ [periplasm] + Q [cytosol]

137. ijo1366_T_ECOLI_1380_NADH16pp
   NADH [cytosol] + 4 H+ [cytosol] + Q [cytosol] => NAD [cytosol] + 3 H+ [periplasm] + QH2 [cytosol]

138. ijo1366_T_ECOLI_1365_NO3R1pp
   2 H+ [cytosol] + no3 [cytosol] + QH2 [cytosol] => H2O [cytosol] + 2 H+ [periplasm] + no2 [cytosol] + Q [cytosol]

139. ijo1366_T_ECOLI_1361_HYD1pp
   2 H+ [cytosol] + H2 [cytosol] + Q [cytosol] => 2 H+ [periplasm] + QH2 [cytosol]

140. ijo1366_T_ECOLI_1359_CYTBDpp
   0.5 O2 [cytosol] + 2 H+ [cytosol] + QH2 [cytosol] => H2O [cytosol] + 2 H+ [periplasm] + Q [cytosol]

141. Formate dehydrogenase (quinone-8) (periplasm)
   for [periplasm] + 2 H+ [cytosol] + Q [cytosol] => co2 [periplasm] + H+ [periplasm] + QH2 [cytosol]

142. ijo1366_T_ECOLI_1985_NO2tex
   no2 [extracellular space] <=> Nitrite [periplasm]

143. ijo1366_T_ECOLI_1364_NO3R2pp
   2 H+ [cytosol] + no3 [cytosol] + Menaquinol [cytosol] => H2O [cytosol] + 2 H+ [periplasm] + no2 [cytosol] + mql7 [cytosol]

144. ECOLI_1751_FDH5pp_nottransport
   for [periplasm] + 2 H+ [cytosol] + mql7 [cytosol] => CO2 [cytosol] + H+ [periplasm] + Menaquinol [cytosol]

145. ijo1366_T_ECOLI_1363_CYTBD2pp
   0.5 O2 [cytosol] + 2 H+ [cytosol] + Menaquinol [cytosol] => H2O [cytosol] + 2 H+ [periplasm] + mql7 [cytosol]

146. Formate Dehydrogenase (menaquinone-8) (periplasm)
   for [periplasm] + 2 H+ [cytosol] + mql7 [cytosol] => co2 [periplasm] + H+ [periplasm] + Menaquinol [cytosol]

147. ijo1366_ECOLI_1863_TMAOR1pp_nottransport
   H+ [periplasm] + tmao [periplasm] + Menaquinol [cytosol] => H2O [periplasm] + tma [periplasm] + mql7 [cytosol]

148. ijo1366_T_ECOLI_2043_TMAtex
   tma [extracellular space] <=> tma [periplasm]

149. ijo1366_T_ECOLI_1753_FORt2pp
   for [periplasm] + H+ [periplasm] => for [cytosol] + H+ [cytosol]

150. ijo1366_T_ECOLI_1749_FORtppi
   for [cytosol] => for [periplasm]

151. ijo1366_T_ECOLI_1823_GLYC3Ptex
   glyc3p [extracellular space] <=> glyc3p [periplasm]

152. ijo1366_T_ECOLI_1569_GLYC3Pabcpp
   H2O [cytosol] + ATP [cytosol] + glyc3p [periplasm] => ADP [cytosol] + Phosphate [cytosol] + H+ [cytosol] + Glycerol-3-phosphate [cytosol]

153. ijo1366_T_ECOLI_1824_GLYC3Pt6pp
   Phosphate [cytosol] + glyc3p [periplasm] => Phosphate [periplasm] + Glycerol-3-phosphate [cytosol]

154. ijo1366_T_ECOLI_1976_NH4tex
   nh4 [extracellular space] <=> nh4 [periplasm]

155. ijo1366_T_ECOLI_1730_FALDtex
   fald [extracellular space] <=> fald [periplasm]

156. ijo1366_T_ECOLI_1731_FALDtpp
   fald [periplasm] <=> Formaldehyde [cytosol]

157. ijo1366_T_ECOLI_2016_PSERtex
   pser-L [extracellular space] <=> pser-L [periplasm]

158. ijo1366_T_ECOLI_1936_MALtex
   mal-L [extracellular space] <=> mal-L [periplasm]

159. ijo1366_T_ECOLI_1376_MALt2_3pp
   3 H+ [periplasm] + mal-L [periplasm] => 3 H+ [cytosol] + L-Malate [cytosol]

160. L-malate transport out via proton antiport (periplasm)
   H+ [periplasm] + L-Malate [cytosol] => H+ [cytosol] + mal-L [periplasm]

161. ijo1366_T_ECOLI_1368_MALt2_2pp
   2 H+ [periplasm] + mal-L [periplasm] => 2 H+ [cytosol] + L-Malate [cytosol]

162. ijo1366_T_ECOLI_1650_CBL1tonex
   H+ [periplasm] + cbl1 [extracellular space] => H+ [cytosol] + cbl1 [periplasm]

163. ijo1366_T_ECOLI_1525_CBL1abcpp
   H2O [cytosol] + ATP [cytosol] + cbl1 [periplasm] => ADP [cytosol] + Phosphate [cytosol] + H+ [cytosol] + cbl1 [cytosol]

164. ijo1366_T_ECOLI_1687_CYStex
   cys-L [extracellular space] <=> cys-L [periplasm]

165. ijo1366_T_ECOLI_1549_CYSabcpp
   H2O [cytosol] + ATP [cytosol] + cys-L [periplasm] => ADP [cytosol] + Phosphate [cytosol] + H+ [cytosol] + L-Cysteine [cytosol]

166. ijo1366_T_ECOLI_1548_CYSabc2pp
   H2O [cytosol] + ATP [cytosol] + L-Cysteine [cytosol] => ADP [cytosol] + Phosphate [cytosol] + H+ [cytosol] + cys-L [periplasm]

167. ijo1366_T_ECOLI_1686_CYStpp
   L-Cysteine [cytosol] => cys-L [periplasm]

168. T_ECOLI_1739_FE3HOXUtex
   H+ [periplasm] + fe3hox-un [cytosol] => H+ [cytosol] + fe3hox-un [periplasm]

169. T_ECOLI_1740_FE3HOXUtpp
   H+ [periplasm] + fe3hox-un [periplasm] => H+ [cytosol] + fe3hox-un [extracellular space]

170. Fe(III)hydroxamate unloaded secretion (extracellular)
   H+ [periplasm] + fe3hox-un [periplasm] => H+ [cytosol] + fe3hox-un [extracellular space]

171. ijo1366_T_ECOLI_1779_GALCTtex
   galct-D [extracellular space] <=> galct-D [periplasm]

172. ijo1366_T_ECOLI_1780_GALCTt2rpp
   H+ [periplasm] + galct-D [periplasm] <=> H+ [cytosol] + galct-D [cytosol]

173. ijo1366_T_ECOLI_1685_CYSDtex
   cys-D [extracellular space] <=> D-Cysteine [periplasm]

174. ijo1366_T_ECOLI_1547_CYSDabcpp
   H2O [cytosol] + ATP [cytosol] + D-Cysteine [periplasm] => ADP [cytosol] + Phosphate [cytosol] + H+ [cytosol] + D-Cysteine [cytosol]

175. ijo1366_T_ECOLI_1828_GMPtex
   gmp [extracellular space] <=> gmp [periplasm]

176. ijo1366_T_ECOLI_1775_GALBDtex
   gal-bD [extracellular space] <=> gal-bD [periplasm]

177. ijo1366_T_ECOLI_1604_PE120abcpp
   H2O [cytosol] + ATP [cytosol] + Phosphatidylethanolamine (didodecanoyl, n-C12:0) [cytosol] => ADP [cytosol] + Phosphate [cytosol] + H+ [cytosol] + pe120 [periplasm]

178. ijo1366_T_ECOLI_1662_CO2tpp
   co2 [periplasm] <=> CO2 [cytosol]

179. ijo1366_T_ECOLI_2070_XMPtex
   xmp [extracellular space] <=> xmp [periplasm]

180. ijo1366_T_ECOLI_1387_12DGR181tipp
   12dgr181 [periplasm] => 1,2-Diacyl-sn-glycerol (dioctadec-11-enoyl, n-C18:1) [cytosol]

181. ijo1366_T_ECOLI_1425_2AGPA161tipp
   2hdec9eg3p [periplasm] => 2-hexadec-9-enoyl-sn-glycerol 3-phosphate [cytosol]

182. ijo1366_T_ECOLI_2018_PYRtex
   Pyruvate [extracellular space] <=> pyr [periplasm]

183. ijo1366_T_ECOLI_2046_TRPtex
   trp-L [extracellular space] <=> trp-L [periplasm]

184. ijo1366_T_ECOLI_1885_TRPt2rpp
   trp-L [periplasm] + H+ [periplasm] <=> L-Tryptophan [cytosol] + H+ [cytosol]

185. ijo1366_T_ECOLI_2015_PSCLYStex
   psclys [extracellular space] <=> psclys [periplasm]

186. ijo1366_T_ECOLI_1872_PSCLYSt2pp
   H+ [periplasm] + psclys [periplasm] => H+ [cytosol] + Psicoselysine [cytosol]

187. ijo1366_T_ECOLI_1413_2AGPG141tipp
   2agpg141 [periplasm] => 2-Acyl-sn-glycero-3-phosphoglycerol (n-C14:1) [cytosol]

188. ijo1366_ECOLI_1497_AGM3Pt2pp_nottransport
   H+ [periplasm] + anhgm3p [periplasm] => H+ [cytosol] + N-Acetyl-D-glucosamine(anhydrous)N-Acetylmuramyl-tripeptide [cytosol]

189. ijo1366_T_ECOLI_1390_12PPDStex
   12ppd-S [extracellular space] <=> 12ppd-S [periplasm]

190. ijo1366_T_ECOLI_1391_12PPDStpp
   12ppd-S [periplasm] <=> 12ppd-S [cytosol]

191. ijo1366_T_ECOLI_2023_DSERtex
   ser-D [extracellular space] <=> ser-D [periplasm]

192. ijo1366_T_ECOLI_1876_DSERt2pp
   H+ [periplasm] + ser-D [periplasm] => H+ [cytosol] + ser-D [cytosol]

193. ijo1366_T_ECOLI_1622_PGP161abcpp
   H2O [cytosol] + ATP [cytosol] + Phosphatidylglycerophosphate (dihexadec-9-enoyl, n-C16:1) [cytosol] => ADP [cytosol] + Phosphate [cytosol] + H+ [cytosol] + pgp161 [periplasm]

194. ijo1366_T_ECOLI_1776_GALtex
   gal [extracellular space] <=> gal [periplasm]

195. ijo1366_T_ECOLI_1564_GALabcpp
   H2O [cytosol] + ATP [cytosol] + gal [periplasm] => ADP [cytosol] + Phosphate [cytosol] + H+ [cytosol] + gal [cytosol]

196. ijo1366_T_ECOLI_1777_GALt2pp
   H+ [periplasm] + gal [periplasm] => H+ [cytosol] + gal [cytosol]

197. ijo1366_T_ECOLI_1433_3CMPtex
   3'-CMP [extracellular space] <=> 3cmp [periplasm]

198. ijo1366_T_ECOLI_1655_CHLtex
   chol [extracellular space] <=> chol [periplasm]

199. ijo1366_T_ECOLI_1528_CHLabcpp
   H2O [cytosol] + ATP [cytosol] + chol [periplasm] => ADP [cytosol] + Phosphate [cytosol] + H+ [cytosol] + chol [cytosol]

200. ijo1366_T_ECOLI_1656_CHLt2pp
   H+ [periplasm] + chol [periplasm] => H+ [cytosol] + chol [cytosol]

201. ijo1366_T_ECOLI_1927_4PEPTtex
   LalaDgluMdapDala [extracellular space] <=> LalaDgluMdapDala [periplasm]

202. ijo1366_ECOLI_1928_4PEPTabcpp_nottransport
   H2O [cytosol] + ATP [cytosol] + LalaDgluMdapDala [periplasm] => ADP [cytosol] + Phosphate [cytosol] + H+ [cytosol] + L-alanine-D-glutamate-meso-2,6-diaminoheptanedioate-D-alanine [cytosol]

203. ijo1366_T_ECOLI_1453_ACGALtex
   acgal [extracellular space] <=> acgal [periplasm]

204. ijo1366_T_ECOLI_1978_NI2tex
   ni2 [extracellular space] <=> ni2 [periplasm]

205. ijo1366_T_ECOLI_1595_NI2uabcpp
   H2O [cytosol] + ATP [cytosol] + ni2 [periplasm] => ADP [cytosol] + Phosphate [cytosol] + H+ [cytosol] + ni2 [cytosol]

206. ijo1366_T_ECOLI_1594_NI2abcpp
   H2O [cytosol] + ATP [cytosol] + ni2 [cytosol] => ADP [cytosol] + Phosphate [cytosol] + H+ [cytosol] + ni2 [periplasm]

207. ijo1366_T_ECOLI_1979_NI2tpp
   ni2 [periplasm] => ni2 [cytosol]

208. ijo1366_T_ECOLI_1865_NI2t3pp
   H+ [periplasm] + ni2 [cytosol] => H+ [cytosol] + ni2 [periplasm]

209. ijo1366_T_ECOLI_1726_ETOHtex
   etoh [extracellular space] <=> etoh [periplasm]

210. T_ECOLI_1727_ETOHt2rpp
   H+ [periplasm] + etoh [periplasm] <=> H+ [cytosol] + etoh [cytosol]

211. Ethanol reversible transport via diffusion (periplasm)
   etoh [periplasm] <=> etoh [cytosol]

212. ijo1366_T_ECOLI_1398_23CGMPtex
   23cgmp [extracellular space] <=> 23cgmp [periplasm]

213. ijo1366_T_ECOLI_1597_PA120abcpp
   H2O [cytosol] + ATP [cytosol] + 1,2-didodecanoyl-sn-glycerol 3-phosphate [cytosol] => ADP [cytosol] + Phosphate [cytosol] + H+ [cytosol] + pa120 [periplasm]

214. T_ECOLI_1115_DM_OXAM
   oxam [cytosol] => oxam [extracellular space]

215. ijo1366_T_ECOLI_1612_PG140abcpp
   H2O [cytosol] + ATP [cytosol] + Phosphatidylglycerol (ditetradecanoyl, n-C14:0) [cytosol] => ADP [cytosol] + Phosphate [cytosol] + H+ [cytosol] + pg140 [periplasm]

216. ijo1366_T_ECOLI_1458_ACMANAtex
   acmana [extracellular space] <=> acmana [periplasm]

217. ijo1366_T_ECOLI_1459_ACMANAptspp
   Phosphoenolpyruvate [cytosol] + acmana [periplasm] => Pyruvate [cytosol] + acmanap [cytosol]

218. ijo1366_T_ECOLI_1419_DDGLCNtex
   2ddglcn [extracellular space] <=> 2ddglcn [periplasm]

219. ijo1366_T_ECOLI_1420_DDGLCNt2rpp
   H+ [periplasm] + 2ddglcn [periplasm] <=> H+ [cytosol] + 2ddglcn [cytosol]

220. ijo1366_T_ECOLI_1773_G6Ptex
   g6p [extracellular space] <=> g6p [periplasm]

221. ijo1366_T_ECOLI_1774_G6Pt6_2pp
   2 Phosphate [cytosol] + g6p [periplasm] => 2 Phosphate [periplasm] + D-glucose-6-phosphate [cytosol]

222. ijo1366_T_ECOLI_1617_PG181abcpp
   H2O [cytosol] + ATP [cytosol] + Phosphatidylglycerol (dioctadec-11-enoyl, n-C18:1) [cytosol] => ADP [cytosol] + Phosphate [cytosol] + H+ [cytosol] + pg181 [periplasm]

223. ijo1366_T_ECOLI_1990_O2tex
   o2 [extracellular space] <=> O2 [periplasm]

224. ijo1366_T_ECOLI_1682_CYANtex
   cyan [extracellular space] <=> cyan [periplasm]

225. ijo1366_T_ECOLI_1911_HYXNtex
   hxan [extracellular space] <=> hxan [periplasm]

226. ijo1366_T_ECOLI_1912_HYXNtpp
   hxan [periplasm] <=> HYXN [cytosol]

227. ijo1366_T_ECOLI_1451_ACALDtex
   Acetaldehyde [extracellular space] <=> acald [periplasm]

228. ijo1366_T_ECOLI_1452_ACALDtpp
   acald [periplasm] <=> Acetaldehyde [cytosol]

229. ijo1366_T_ECOLI_1606_PE141abcpp
   H2O [cytosol] + ATP [cytosol] + Phosphatidylethanolamine (ditetradec-7-enoyl, n-C14:1) [cytosol] => ADP [cytosol] + Phosphate [cytosol] + H+ [cytosol] + pe141 [periplasm]

230. ijo1366_T_ECOLI_1683_CYNTtex
   cynt [extracellular space] <=> cynt [periplasm]

231. ijo1366_T_ECOLI_1684_CYNTt2pp
   H+ [periplasm] + cynt [periplasm] => H+ [cytosol] + cynt [cytosol]

232. ijo1366_T_ECOLI_1437_HPPPNtex
   3hpppn [extracellular space] <=> 3hpppn [periplasm]

233. ijo1366_T_ECOLI_1438_HPPPNt2rpp
   3hpppn [periplasm] + H+ [periplasm] <=> 3-(3-hydroxy-phenyl)propionate [cytosol] + H+ [cytosol]

234. ijo1366_T_ECOLI_1841_HOMt2pp
   H+ [periplasm] + hom-L [cytosol] => H+ [cytosol] + hom-L [periplasm]

235. ijo1366_T_ECOLI_1909_HOMtex
   hom-L [extracellular space] <=> hom-L [periplasm]

236. ijo1366_T_ECOLI_1757_FRULYStex
   frulys [extracellular space] <=> frulys [periplasm]

237. ijo1366_T_ECOLI_1758_FRULYSt2pp
   H+ [periplasm] + frulys [periplasm] => H+ [cytosol] + Fructoselysine [cytosol]

238. ijo1366_T_ECOLI_1787_GALURtex
   galur [extracellular space] <=> galur [periplasm]

239. ijo1366_T_ECOLI_1788_GALURt2rpp
   H+ [periplasm] + galur [periplasm] <=> H+ [cytosol] + galur [cytosol]

240. ijo1366_T_ECOLI_1789_GAMtex
   gam [extracellular space] <=> gam [periplasm]

241. ijo1366_T_ECOLI_1790_GAMptspp
   Phosphoenolpyruvate [cytosol] + gam [periplasm] => Pyruvate [cytosol] + gam6p [cytosol]

242. ijo1366_T_ECOLI_1804_GLCURtex
   Glucuronate [extracellular space] <=> glcur [periplasm]

243. ijo1366_T_ECOLI_1805_GLCURt2rpp
   H+ [periplasm] + glcur [periplasm] <=> H+ [cytosol] + glcur [cytosol]

244. ijo1366_T_ECOLI_2028_SO3tex
   so3 [extracellular space] <=> so3 [periplasm]

245. ijo1366_T_ECOLI_1908_HIStex
   his-L [extracellular space] <=> his-L [periplasm]

246. ijo1366_T_ECOLI_1840_HISt2rpp
   H+ [periplasm] + his-L [periplasm] <=> H+ [cytosol] + L-Histidine [cytosol]

247. ijo1366_T_ECOLI_1573_HISabcpp
   H2O [cytosol] + ATP [cytosol] + his-L [periplasm] => ADP [cytosol] + Phosphate [cytosol] + H+ [cytosol] + L-Histidine [cytosol]

248. ijo1366_T_ECOLI_1626_PIuabcpp
   H2O [cytosol] + ATP [cytosol] + Phosphate [periplasm] => ADP [cytosol] + 2 Phosphate [cytosol] + H+ [cytosol]

249. ijo1366_T_ECOLI_1680_CU2tex
   cu2 [extracellular space] <=> cu2 [periplasm]

250. ijo1366_T_ECOLI_1681_CU2tpp
   cu2 [periplasm] => cu2 [cytosol]

251. ijo1366_T_ECOLI_1546_CU2abcpp
   H2O [cytosol] + ATP [cytosol] + cu2 [cytosol] => ADP [cytosol] + Phosphate [cytosol] + H+ [cytosol] + cu2 [periplasm]

252. ijo1366_T_ECOLI_1811_GLYtex
   gly [extracellular space] <=> gly [periplasm]

253. ijo1366_T_ECOLI_1812_GLYt2pp
   gly [periplasm] + H+ [periplasm] => Glycine [cytosol] + H+ [cytosol]

254. ijo1366_T_ECOLI_2071_XTSNtex
   xtsn [extracellular space] <=> xtsn [periplasm]

255. ijo1366_T_ECOLI_1893_XTSNt2rpp
   H+ [periplasm] + xtsn [periplasm] <=> H+ [cytosol] + xtsn [cytosol]

256. ijo1366_T_ECOLI_2067_VALtex
   val-L [extracellular space] <=> L-Valine [periplasm]

257. ijo1366_T_ECOLI_1891_VALt2rpp
   H+ [periplasm] + L-Valine [periplasm] <=> H+ [cytosol] + L-Valine [cytosol]

258. ijo1366_T_ECOLI_1639_VALabcpp
   H2O [cytosol] + ATP [cytosol] + L-Valine [periplasm] => ADP [cytosol] + Phosphate [cytosol] + H+ [cytosol] + L-Valine [cytosol]

259. ijo1366_T_ECOLI_1910_HXAtex
   hxa [extracellular space] <=> hxa [periplasm]

260. ijo1366_ECOLI_1533_FACOAL60t2pp_nottransport
   ATP [cytosol] + CoA [cytosol] + H+ [periplasm] + hxa [periplasm] => PPi [cytosol] + AMP [cytosol] + H+ [cytosol] + hxcoa [cytosol]

261. ijo1366_T_ECOLI_1842_HEXt2rpp
   H+ [periplasm] + hxa [periplasm] <=> H+ [cytosol] + hxa [cytosol]

262. ijo1366_T_ECOLI_1406_2AGPE141tipp
   2agpe141 [periplasm] => 2-Acyl-sn-glycero-3-phosphoethanolamine (n-C14:1) [cytosol]

263. ijo1366_T_ECOLI_1625_PHEMEabcpp
   H2O [cytosol] + ATP [cytosol] + Heme [cytosol] => ADP [cytosol] + Phosphate [cytosol] + pheme [periplasm] + H+ [cytosol]

264. ijo1366_T_ECOLI_2005_PHEMEtiex
   pheme [periplasm] => pheme [extracellular space]

265. ijo1366_T_ECOLI_1400_23DAPPAtex
   23dappa [extracellular space] <=> 23dappa [periplasm]

266. ijo1366_T_ECOLI_1401_23DAPPAt2pp
   H+ [periplasm] + 23dappa [periplasm] => H+ [cytosol] + 2,3-Diaminopropionate [cytosol]

267. ijo1366_T_ECOLI_1924_L_LACtex
   lac-L [extracellular space] <=> lac-L [periplasm]

268. ijo1366_T_ECOLI_1851_L_LACt2rpp
   H+ [periplasm] + lac-L [periplasm] <=> H+ [cytosol] + lac-L [cytosol]

Subsystem: Transport